Cardiolipin Biosynthesis CL(i-12:0/a-13:0/a-25:0/i-14:0) (SMP0049544, PW050452)

Organism: Homo sapiens
Category: Disease

Description:
Cardiolipin (CL) is an important component of the inner mitochondrial membrane where it constitutes about 20% of the total lipid composition. It is essential for the optimal function of numerous enzymes that are involved in mitochondrial energy metabolism. (Wikipedia) Cardiolipin biosynthesis occurs mainly in the mitochondria, but there also exists an alternative synthesis route for CDP-diacylglycerol that takes place in the endoplasmic reticulum. This second route may supplement this pathway. All membrane-localized enzymes are coloured dark green in the image. First, dihydroxyacetone phosphate (or glycerone phosphate) from glycolysis is used by the cytosolic enzyme glycerol-3-phosphate dehydrogenase [NAD(+)] to synthesize sn-glycerol 3-phosphate. Second, the mitochondrial outer membrane enzyme glycerol-3-phosphate acyltransferase esterifies an acyl-group to the sn-1 position of sn-glycerol 3-phosphate to form 1-acyl-sn-glycerol 3-phosphate (lysophosphatidic acid or LPA). Third, the enzyme 1-acyl-sn-glycerol-3-phosphate acyltransferase converts LPA into phosphatidic acid (PA or 1,2-diacyl-sn-glycerol 3-phosphate) by esterifying an acyl-group to the sn-2 position of the glycerol backbone. PA is then transferred to the inner mitochondrial membrane to continue cardiolipin synthesis. Fourth, magnesium-dependent phosphatidate cytidylyltransferase catalyzes the conversion of PA into CDP-diacylglycerol. Fifth, CDP-diacylglycerol--glycerol-3-phosphate 3-phosphatidyltransferase synthesizes phosphatidylglycerophosphate (PGP). Sixth, phosphatidylglycerophosphatase and protein-tyrosine phosphatase dephosphorylates PGP to form phosphatidylglycerol (PG). Last, cardiolipin synthase catalyzes the synthesis of cardiolipin by transferring a phosphatidyl group from a second CDP-diacylglycerol to PG. It requires a divalent metal cation cofactor. Newly synthesized cardiolipins undergo remodeling, a process carried out by the enzyme tafazzin. A mutated tafazzin gene disrupts this post-synthetic remodeling and causes Barth syndrome (BTHS), an X-linked human disease (PMID: 16973164). BTHS patients seem to lack acyl specificity and consequently, many potential cardiolipin species can exist (PMID: 16226238).

Reactions:
1. NADH + Dihydroxyacetone phosphate + Hydrogen Ion => NAD + Glycerol 3-phosphate; catalysed by Glycerol-3-phosphate dehydrogenase [NAD(+)], cytoplasmic (GPD1)
2. Isododecanoyl-CoA + Glycerol 3-phosphate => Coenzyme A + LPA(i-12:0/0:0); catalysed by Glycerol-3-phosphate acyltransferase 1, mitochondrial (GPAM)
3. LPA(i-12:0/0:0) + Anteisotridecanoyl-CoA => Coenzyme A + PA(i-12:0/a-13:0); catalysed by 1-acyl-sn-glycerol-3-phosphate acyltransferase epsilon (AGPAT5)
4. Cytidine triphosphate + PA(i-12:0/a-13:0) => CDP-DG(i-12:0/a-13:0) + Pyrophosphate; catalysed by Phosphatidate cytidylyltransferase 2 (CDS2); EC 2.7.7.41
5. CDP-DG(i-12:0/a-13:0) + Glycerol 3-phosphate => Cytidine monophosphate + PGP(i-12:0/a-13:0); catalysed by CDP-diacylglycerol--glycerol-3-phosphate 3-phosphatidyltransferase, mitochondrial (PGS1); EC 2.7.8.5
6. Water + PGP(i-12:0/a-13:0) => PG(i-12:0/a-13:0) + Phosphate; catalysed by Phosphatidylglycerophosphatase and protein-tyrosine phosphatase 1 (PTPMT1)
7. CDP-DG(a-25:0/i-14:0) + PG(i-12:0/a-13:0) => Cytidine monophosphate + CL(i-12:0/a-13:0/a-25:0/i-14:0); catalysed by Cardiolipin synthase (CRLS1)

Linked pathways:
Glycolysis via Dihydroxyacetone phosphate

Proteins:
Phosphatidate cytidylyltransferase 2 (CDS2, O95674); Cardiolipin synthase (CRLS1, Q9UJA2); CDP-diacylglycerol--glycerol-3-phosphate 3-phosphatidyltransferase, mitochondrial (PGS1, Q32NB8); Glycerol-3-phosphate acyltransferase 1, mitochondrial (GPAM, Q9HCL2); Glycerol-3-phosphate dehydrogenase [NAD(+)], cytoplasmic (GPD1, P21695); Phosphatidylglycerophosphatase and protein-tyrosine phosphatase 1 (PTPMT1, Q8WUK0); 1-acyl-sn-glycerol-3-phosphate acyltransferase epsilon (AGPAT5, Q9NUQ2)

Metabolites:
Anteisotridecanoyl-CoA; CDP-DG(a-25:0/i-14:0); CDP-DG(i-12:0/a-13:0); CL(i-12:0/a-13:0/a-25:0/i-14:0); Coenzyme A; Cytidine monophosphate; Cytidine triphosphate; Dihydroxyacetone phosphate; Glycerol 3-phosphate; Hydrogen Ion; Isododecanoyl-CoA; LPA(i-12:0/0:0); NAD; NADH; PA(i-12:0/a-13:0); PG(i-12:0/a-13:0); PGP(i-12:0/a-13:0); Phosphate; Pyrophosphate; Water

References:
PMID 16678169, PMID 21173190, PMID 22409430, PMID 18238778, PMID 16460752, PMID 24549054, PMID 7772607, PMID 14702039, PMID 17974005